Pathway: Bacterial invasion of epithelial cells - Salmonella enterica subsp. enterica serovar Paratyphi C
KEGG pathway sei05100
Organism: Salmonella enterica subsp. enterica serovar Paratyphi C (Prokaryotes > Bacteria > Enterobacteria > Salmonella)
Projected from a reference pathway through KEGG orthologs, so not all of it need apply to this organism.
Class: Human Diseases > Infectious disease: bacterial

[Genes]
* sinH (SPC_1137): intimin-like protein [K13735]
* sipD (SPC_2925): cell invasion protein [K13287]
* sipC (SPC_2926): pathogenicity island 1 effector protein [K13286]
* sipB (SPC_2927): pathogenicity island 1 effector protein [K13285]
* sopD (SPC_2990): secreted protein in the Sop family [K13739]
* sipA (SPC_2924): pathogenicity island 1 effector protein [K13284]
* sptP (SPC_2920): tyrosine phosphatase [K13740]
* SPC_1874: TypeIII-secreted protein effector: invasion-associated protein [K13741]
* sigD (SPC_2659): cell invasion protein [K13085; EC 3.1.3.78]
